Amino sugar and nucleotide sugar metabolism in Bacteroides stercorirosoris
Subsystem of 871324.0 (lanl/friendlyNets), a genome-scale metabolic model of Bacteroides stercorirosoris. It holds 15 reactions and 15 genes.
The model file names no subsystems; reactions are grouped by the subsystem or pathway that their identifiers have in BiGG, VMH, KEGG or MetaCyc, so a group may be only a fragment of its pathway.

- H2O + MurNAc 6-phosphate <=> D-Lactate + N-Acetyl-D-glucosamine 6-phosphate + H+ in the cytosol. N-acetylmuramate 6-phosphate hydro-lyase (N-acetyl-D-glucosamine 6-phosphate forming) (EC 4.2.1.126), encoded by WP_073313101.1.
- N-Acetyl-D-glucosamine 6-phosphate <=> N-Acetylmannosamine 6-phosphate in the cytosol. N-Acetyl-D-glucosamine 6-phosphate 2-epimerase (EC 5.1.3.9), encoded by WP_117987573.1.
- N-Acetyl-D-glucosamine 6-phosphate => N-Acetyl-D-glucosamine1-phosphate in the cytosol. N-Acetyl-D-glucosamine 1-phosphate 1,6-phosphomutase (EC 5.4.2.3), no gene assigned.
- UTP + N-Acetyl-D-glucosamine1-phosphate => PPi + UDP-N-acetylglucosamine in the cytosol. UTP:N-acetyl-alpha-D-glucosamine-1-phosphate uridylyltransferase (EC 2.7.7.23), no gene assigned.
- UDP-N-acetylglucosamine + H2O => N-Acetyl-D-mannosamine + UDP in the cytosol. UDP-N-acetyl-D-glucosamine 2-epimerase (EC 3.2.1.183, 5.1.3.14), encoded by WP_181999548.1 or WP_117988544.1.
- H2O + Phosphoenolpyruvate + N-Acetyl-D-mannosamine => Neu5Ac + Phosphate in the cytosol. phosphoenolpyruvate:N-acetyl-D-mannosamine C-(1-carboxyvinyl)transferase (phosphate-hydrolysing, 2-carboxy-2-oxoethyl-forming) (EC 2.5.1.56, 4.1.3.19), encoded by WP_025831065.1.
- N-Acetyl-D-glucosamine <=> N-Acetyl-D-mannosamine in the cytosol. N-acetyl-D-glucosamine 2-epimerase (EC 2.7.1.59, 5.1.3.8), encoded by WP_117988289.1.
- UDP-N-acetylglucosamine <=> UDP-N-acetyl-D-mannosamine in the cytosol. UDP-N-acetyl-D-glucosamine 2-epimerase (EC 5.1.3.14), encoded by WP_181999548.1 or WP_117988544.1.
- UDP-N-acetyl-D-mannosamine + H2O + 2 NAD <=> UDP-N-acetyl-D-mannosaminouronate + 2 NADH + 3 H+ in the cytosol. UDP-N-acetyl-D-mannosamine:NAD+ 1-oxidoreductase (EC 1.1.1.-, 1.1.1.336), encoded by WP_060408295.1.
- UDP-N-acetylglucosamine + Phosphoenolpyruvate => Phosphate + UDP-N-acetylglucosamine enolpyruvate in the cytosol. Phosphoenolpyruvate:UDP-N-acetyl-D-glucosamine 1-carboxyvinyl-transferase (EC 2.5.1.7), encoded by WP_117987968.1.
- NADP + UDP-MurNAc <=> UDP-N-acetylglucosamine enolpyruvate + NADPH + H+ in the cytosol. UDP-N-acetylmuramate:NADP+ oxidoreductase (EC 1.1.1.158, 1.3.1.98), encoded by WP_117987171.1.
- H2O + 2 NAD + UDP-N-acetylglucosamine <=> UDP-N-acetyl-D-glucosaminouronate + 2 NADH + 3 H+ in the cytosol. UDP-N-acetyl-D-glucosamine:NAD+ 6-oxidoreductase (EC 1.1.1.136), encoded by WP_117987259.1.
- Chitobiose + H2O => 2 N-Acetyl-D-glucosamine in the cytosol. chitobiose N-acetylglucosaminohydrolase (EC 3.2.1.52), encoded by WP_117988287.1.
- D-Glucosamine1-phosphate <=> D-Glucosamine phosphate in the cytosol. D-Glucosamine 1-phosphate 1,6-phosphomutase (EC 5.4.2.10), encoded by WP_117987471.1.
- H2O + D-Glucosamine phosphate => NH3 + D-fructose-6-phosphate in the cytosol. D-glucosamine-6-phosphate aminohydrolase (ketol isomerizing) (EC 3.5.99.6), encoded by WP_025830881.1 or WP_073314176.1 or WP_117987934.1.

Genes: WP_181999548.1, WP_117988544.1, WP_073313101.1, WP_060408295.1, WP_025831065.1, WP_025830881.1, WP_073314176.1, WP_117987934.1, WP_117987573.1, WP_117987171.1, WP_117987968.1, WP_117988287.1, WP_117987259.1, WP_117988289.1, WP_117987471.1